One subsystem of Pseudomonas aeruginosa PAO1 SEED model (binfalse/BiVeS-SBML), a genome-scale metabolic model of Pseudomonas aeruginosa PAO1: 21 reactions and 14 genes.

1. ATP:CMP phosphotransferase, EC 2.7.4.14
   ATP + CMP ⇌ ADP + CDP  (cytosol)
   Genes: peg.3163

2. ATP:nucleoside-diphosphate phosphatransferase, EC 2.7.4.6
   ATP + CDP ⇌ ADP + CTP  (cytosol)
   Genes: peg.3806

3. UTP:ammonia ligase(ADP-forming), EC 6.3.4.2
   ATP + NH3 + UTP ⇌ ADP + Phosphate + CTP + 2 H+  (cytosol)
   Genes: peg.3637

4. CTP aminohydrolase, EC 3.5.4.13
   H2O + CTP + H+ → NH3 + UTP  (cytosol)
   Genes: peg.3480

5. ATP:nucleoside-diphosphate phosphatransferase, EC 2.7.4.6
   ATP + UDP ⇌ ADP + UTP  (cytosol)
   Genes: peg.3806

6. UTP:ammonia ligase(ADP-forming), EC 6.3.4.2
   H2O + ATP + L-Glutamine + UTP → ADP + Phosphate + L-Glutamate + CTP + 2 H+  (cytosol)
   Genes: peg.3637

7. ATP:nucleoside-diphosphate phosphatransferase, EC 2.7.4.6
   ATP + IDP ⇌ ADP + ITP  (cytosol)
   Genes: peg.3806

8. 5-Methylcytosine aminohydrolase, EC 3.5.4.1
   H2O + H+ + 5-Methylcytosine → NH3 + Thymine  (cytosol)
   Genes: peg.438

9. Thymidine:orthophosphate deoxyribosyltransferase, EC 2.4.2.4
   Phosphate + H+ + Thymidine ⇌ Thymine + deoxyribose-1-phosphate  (cytosol)
   Genes: peg.4523

10. deoxyuridine:orthophosphate 2-deoxy-D-ribosyltransferase, EC 2.4.2.1
   Phosphate + H+ + Deoxyuridine ⇌ Uracil + deoxyribose-1-phosphate  (cytosol)
   Genes: peg.313

11. UMP:pyrophosphate phosphoribosyltransferase, EC 2.4.2.9
   Uracil + PRPP → PPi + UMP  (cytosol)
   Genes: peg.4645

12. 5,10-Methylenetetrahydrofolate:dUMP C-methyltransferase, EC 2.1.1.45
   5-10-Methylenetetrahydrofolate + dUMP → dTMP + Dihydrofolate  (cytosol)
   Genes: peg.343

13. ATP:dTMP phosphotransferase, EC 2.7.4.9
   ATP + dTMP ⇌ ADP + dTDP  (cytosol)
   Genes: peg.2962

14. ATP:nucleoside-diphosphate phosphatransferase, EC 2.7.4.6
   ATP + dTDP ⇌ ADP + TTP  (cytosol)
   Genes: peg.3806

15. ATP:nucleoside-diphosphate phosphatransferase, EC 2.7.4.6
   ATP + dUDP ⇌ ADP + dUTP  (cytosol)
   Genes: peg.3806

16. Cytosine aminohydrolase, EC 3.5.4.1
   H2O + H+ + Cytosine → NH3 + Uracil  (cytosol)
   Genes: peg.438

17. P1,P4-Bis(5'-nucleosyl)-tetraphosphate nucleotidohydrolase, EC 3.6.1.17
   H2O + UppppU → UTP + UMP  (cytosol)
   Genes: peg.3295

18. TRDR, EC 1.8.1.9
   NADPH + H+ + trdox ⇌ NADP + trdrd  (cytosol)
   Genes: (peg.2616) or (peg.4169) or (peg.850)

19. ATP:CMP phosphotransferase, EC 2.7.4.14
   ATP + dCMP ⇌ ADP + dCDP  (cytosol)
   Genes: peg.3163

20. ATP:nucleoside-diphosphate phosphatransferase, EC 2.7.4.6
   ATP + dCDP ⇌ ADP + dCTP  (cytosol)
   Genes: peg.3806

21. dCTP aminohydrolase, EC 3.5.4.13
   H2O + H+ + dCTP → NH3 + dUTP  (cytosol)
   Genes: peg.3480

Subsystem: pyrimidine conversions